One subsystem of MEintmetabat1091Balanced (celawson87/reverseEcology), a genome-scale metabolic model of an organism or community that the file does not name: 3 reactions and 4 genes.

1. ATP: 4-(Cytidine 5'-diphospho)-2-C-methyl-D-erythritol, EC 2.7.1.148
   ATP + 4--cytidine5-diphospho-2-C-methyl-D-erythritol ⇌ ADP + 2-phospho-4--cytidine5-diphospho-2-C-methyl-D-erythritol  (cytoplasm)
   Genes: kb|g.236095.CDS.1506

2. 2-Phospho-4-(cytidine 5'-diphospho)-2-C-methyl-D-erythritol, EC 4.6.1.12
   2-phospho-4--cytidine5-diphospho-2-C-methyl-D-erythritol ⇌ 2-C-methyl-D-erythritol2-4-cyclodiphosphate + CMP  (cytoplasm)
   Genes: kb|g.236095.CDS.1286

3. 1-Deoxy-D-xylulose-5-phosphate isomeroreductase, EC 1.1.1.267
   NADP + 2-C-methyl-D-erythritol4-phosphate ⇌ H+ + NADPH + 1-deoxy-D-xylulose5-phosphate  (cytoplasm)
   Genes: kb|g.236095.CDS.1430 or kb|g.236095.CDS.1162

Subsystem: polyprenyl synthesis|Nonmevalonate Branch of Isoprenoid Biosynthesis|Isoprenoid Biosynthesis